The Consensus Genome-Scale Metabolic Model of Yeast (ModelSEED/ModelSEEDDatabase): Nicotinate and nicotinamide metabolism
Organism: an organism or community that the file does not name
26 reactions and 24 genes.

1. 5'-nucleotidase (CMP) (r_0076), EC 3.1.3.-
   CMP + H2O -> cytidine + phosphate  (cytoplasm)
   Genes: COBRAProtein261 [PHM8] or COBRAProtein328 [SDT1]
   Evidence: PMID 11934891, 23670538

2. 5'-nucleotidase (IMP) (r_0077), EC 3.1.3.99
   H2O + IMP -> inosine + phosphate  (cytoplasm)
   Genes: COBRAProtein807 [ISN1]
   Evidence: PMID 12735798

3. inosine phosphorylase (r_0951), EC 2.4.2.1
   inosine + phosphate <-> alpha-D-ribose 1-phosphate(2-) + hypoxanthine  (cytoplasm)
   Genes: COBRAProtein615 [PNP1]
   Evidence: PMID 23670538

4. guanosine phosphorylase (r_0949), EC 2.4.2.1
   guanosine + phosphate <-> alpha-D-ribose 1-phosphate(2-) + guanine  (cytoplasm)
   Genes: COBRAProtein615 [PNP1]
   Evidence: PMID 23670538

5. 5'-nucleotidase (UMP) (r_0078), EC 3.1.3.-
   H2O + UMP -> phosphate + uridine  (cytoplasm)
   Genes: COBRAProtein261 [PHM8] or COBRAProtein328 [SDT1]
   Evidence: PMID 11934891, 23670538

6. uridine hydrolase (r_4045), EC 3.2.2.3
   H2O + uridine -> D-ribose + uracil  (cytoplasm)
   Genes: COBRAProtein217 [URH1]
   Evidence: PMID 23670538

7. NAD diphosphatase (r_0764), EC 3.6.1.22
   H2O + NAD -> AMP + 2 H+ + NMN  (peroxisome)
   Genes: COBRAProtein313 [NPY1]

8. NAD kinase (r_0765), EC 2.7.1.23, 2.7.1.86
   ATP + NAD -> ADP + H+ + NADP(+)  (cytoplasm)
   Genes: COBRAProtein244 [YEF1] or COBRAProtein497 [UTR1]
   Evidence: PMID 15978040

9. succinate-semialdehyde dehydrogenase (NADP) (r_1023), EC 1.2.1.16
   H2O + NADP(+) + succinic semialdehyde -> 2 H+ + NADPH + succinate  (cytoplasm)
   Genes: COBRAProtein35 [UGA2]
   Evidence: PMID 11031268

10. NAD kinase (r_0766), EC 2.7.1.23, 2.7.1.86
   ATP + NAD -> ADP + H+ + NADP(+)  (mitochondrion)
   Genes: COBRAProtein244 [YEF1] or COBRAProtein497 [UTR1] or COBRAProtein865 [POS5]
   Evidence: PMID 15978040

11. NAD nucleosidase nuclear (r_0767), EC 3.5.1.-
   H2O + NAD -> ADP-ribose + H+ + nicotinamide  (nucleus)
   Genes: COBRAProtein127 [SIR2] or COBRAProtein180 [HST4] or COBRAProtein775 [HST1] or COBRAProtein787 [HST3] or COBRAProtein841 [HST2]
   Evidence: PMID 17482543

12. NAD synthase (r_0769), EC 6.3.5.1
   ATP + deamido-NAD(+) + H2O + L-glutamine <-> AMP + diphosphate + H+ + L-glutamate + NAD  (nucleus)
   Genes: COBRAProtein410 [QNS1]
   Evidence: PMID 12771147

13. NADH kinase (r_0771), EC 2.7.1.23, 2.7.1.86
   ATP + NADH -> ADP + H+ + NADPH  (cytoplasm)
   Genes: COBRAProtein244 [YEF1] or COBRAProtein497 [UTR1]
   Evidence: PMID 15978040

14. NADH kinase mitochondrial (r_0772), EC 2.7.1.23, 2.7.1.86
   ATP + NADH -> ADP + H+ + NADPH  (mitochondrion)
   Genes: COBRAProtein244 [YEF1] or COBRAProtein497 [UTR1] or COBRAProtein865 [POS5]
   Evidence: PMID 15978040

15. NAPRtase (r_0775), EC 6.3.4.21
   H+ + nicotinate + PRPP -> diphosphate + nicotinic acid D-ribonucleotide  (mitochondrion)
   Genes: COBRAProtein818 [NPT1]

16. nicotinamide-nucleotide adenylyltransferase (r_0784), EC 2.7.7.1, 2.7.7.18
   ATP + H+ + NMN -> diphosphate + NAD  (nucleus)
   Genes: COBRAProtein336 [NMA2] or COBRAProtein632 [NMA1]
   Evidence: PMID 15078171

17. nicotinate-nucleotide diphosphorylase (carboxylating) (r_0786), EC 2.4.2.19
   2 H+ + PRPP + quinolinate -> carbon dioxide + diphosphate + nicotinic acid D-ribonucleotide  (cytoplasm)
   Genes: COBRAProtein301 [BNA6]

18. nicotinate-nucleotide adenylyltransferase (r_0785), EC 2.7.7.1, 2.7.7.18
   ATP + H+ + nicotinic acid D-ribonucleotide -> deamido-NAD(+) + diphosphate  (cytoplasm)
   Genes: COBRAProtein336 [NMA2] or COBRAProtein632 [NMA1]
   Evidence: PMID 15078171

19. NAD synthase (r_0768), EC 6.3.5.1
   ATP + deamido-NAD(+) + H2O + L-glutamine -> AMP + diphosphate + H+ + L-glutamate + NAD  (cytoplasm)
   Genes: COBRAProtein410 [QNS1]
   Evidence: PMID 12771147

20. nicotinate-nucleotide diphosphorylase (carboxylating) (r_0787), EC 2.4.2.19
   2 H+ + PRPP + quinolinate -> carbon dioxide + diphosphate + nicotinic acid D-ribonucleotide  (mitochondrion)
   Genes: COBRAProtein301 [BNA6]

21. purine-nucleoside phosphorylase (r_0943), EC 2.4.2.1, 2.4.2.28, 3.2.2.3
   nicotinamide ribose + phosphate -> alpha-D-ribose 1-phosphate(2-) + H+ + nicotinamide  (cytoplasm)
   Genes: COBRAProtein217 [URH1] and COBRAProtein584 [MEU1] and COBRAProtein615 [PNP1]
   Evidence: PMID 17482543

22. nicotinamidase (r_0781), EC 3.5.1.19
   H2O + nicotinamide -> ammonium + nicotinate  (cytoplasm)
   Genes: COBRAProtein308 [PNC1]

23. NAPRtase (r_0774), EC 6.3.4.21
   H+ + nicotinate + PRPP -> diphosphate + nicotinic acid D-ribonucleotide  (cytoplasm)
   Genes: COBRAProtein818 [NPT1]

24. guanosine phosphorylase (r_0950), EC 2.4.2.1
   guanosine + phosphate <-> alpha-D-ribose 1-phosphate(2-) + guanine  (mitochondrion)
   Genes: COBRAProtein615 [PNP1]
   Evidence: PMID 23670538

25. ribosylnicotinamide kinase (r_0983), EC 2.7.1.173, 2.7.1.22
   ATP + nicotinamide ribose -> ADP + H+ + NMN  (cytoplasm)
   Genes: COBRAProtein728 [NRK1]
   Evidence: PMID 15137942

26. nicotinamide-nucleotide adenylyltransferase (r_0783), EC 2.7.7.1, 2.7.7.18
   ATP + H+ + NMN -> diphosphate + NAD  (cytoplasm)
   Genes: COBRAProtein946 [POF1] or COBRAProtein632 [NMA1]
   Evidence: PMID 15078171

Genes: COBRAProtein261, COBRAProtein328, COBRAProtein807, COBRAProtein313, COBRAProtein244, COBRAProtein497, COBRAProtein865, COBRAProtein127, COBRAProtein180, COBRAProtein775, COBRAProtein787, COBRAProtein841, COBRAProtein410, COBRAProtein818, COBRAProtein308, COBRAProtein946, COBRAProtein632, COBRAProtein336, COBRAProtein301, COBRAProtein217, COBRAProtein584, COBRAProtein615, COBRAProtein728, COBRAProtein35